378_genome (pavan-kumar-s/community_modelling): fatty acid biosynthesis initiation I
Organism: an organism or community that the file does not name
12 reactions and 5 genes.

1. Acetyl-CoA carbon-dioxide ligase, EC 2.1.3.15
   Acetyl-CoA + carboxybiotin -> Malonyl-CoA + BIOT  (cytosol)
   Genes: NODE_1_1779675_1778326

2. Malonyl-CoA:[acyl-carrier-protein] S-malonyltransferase, EC 2.3.1.86
   Malonyl-CoA + ACP -> CoA + Malonyl-acyl-carrierprotein-  (cytosol)
   Genes: NODE_2_464042_465610 or NODE_1_46906_46046

3. Octanoyl-[acyl-carrier protein]:malonyl-[acyl-carrier-protein] C-acyltransferase (decarboxylating), EC 2.3.1.180
   H+ + Octanoyl-ACP + Malonyl-acyl-carrierprotein- -> CO2 + 3-oxodecanoyl-acp + ACP  (cytosol)
   Genes: NODE_2_464042_465610 or NODE_1_2522421_2521420 or NODE_2_531589_532833

4. acetyl-CoA:[acyl-carrier-protein] S-acetyltransferase, EC 2.3.1.180
   Acetyl-CoA + ACP <-> CoA + Acetyl-ACP  (cytosol)
   Genes: NODE_1_2522421_2521420 or NODE_2_464042_465610

5. Acyl-[acyl-carrier-protein]:malonyl-[acyl-carrier-protein] C-acyltransferase (decarboxylating), EC 2.3.1.180
   H+ + Malonyl-acyl-carrierprotein- + Acetyl-ACP -> CO2 + Acetoacetyl-ACP + ACP  (cytosol)
   Genes: NODE_2_464042_465610 or NODE_1_2522421_2521420 or NODE_2_531589_532833

6. Tetradecanoyl-[acyl-carrier protein]:malonyl-[acyl-carrier-protein] C-acyltransferase (decarboxylating), EC 2.3.1.180
   H+ + Myristoyl-ACP + Malonyl-acyl-carrierprotein- -> CO2 + 3-oxohexadecanoyl-acp + ACP  (cytosol)
   Genes: NODE_2_464042_465610 or NODE_1_2522421_2521420 or NODE_2_531589_532833

7. dodecanoyl-[acyl-carrier-protein]:malonyl-[acyl-carrier-protein] C-acyltransferase (decarboxylating), EC 2.3.1.180
   H+ + Dodecanoyl-ACP + Malonyl-acyl-carrierprotein- -> CO2 + 3-oxotetradecanoyl-acp + ACP  (cytosol)
   Genes: NODE_2_464042_465610 or NODE_1_2522421_2521420 or NODE_2_531589_532833

8. butyryl-[acyl-carrier protein]:malonyl-[acyl-carrier-protein] C-acyltransferase (decarboxylating), EC 2.3.1.180
   H+ + Butyryl-ACP + Malonyl-acyl-carrierprotein- -> CO2 + 3-Oxohexanoyl-[acp] + ACP  (cytosol)
   Genes: NODE_2_464042_465610 or NODE_1_2522421_2521420 or NODE_2_531589_532833

9. Decanoyl-[acyl-carrier protein]:malonyl-[acyl-carrier-protein] C-acyltransferase (decarboxylating), EC 2.3.1.180
   H+ + Decanoyl-ACP + Malonyl-acyl-carrierprotein- -> CO2 + 3-oxododecanoyl-acp + ACP  (cytosol)
   Genes: NODE_2_464042_465610 or NODE_1_2522421_2521420 or NODE_2_531589_532833

10. hexanoyl-[acyl-carrier protein]:malonyl-[acyl-carrier-protein] C-acyltransferase (decarboxylating), EC 2.3.1.180
   H+ + Hexanoyl-ACP + Malonyl-acyl-carrierprotein- -> CO2 + 3-oxooctanoyl-acp + ACP  (cytosol)
   Genes: NODE_2_464042_465610 or NODE_1_2522421_2521420 or NODE_2_531589_532833

11. beta-ketoacyl-ACP synthase (2), EC 2.3.1.180
   H+ + Acetyl-CoA + Malonyl-acyl-carrierprotein- -> CO2 + CoA + Acetoacetyl-ACP  (cytosol)
   Genes: NODE_1_2522421_2521420

12. Acetyl-CoA:carbon-dioxide ligase (ADP-forming), EC 2.1.3.15
   Acetyl-CoA + Carboxybiotin-carboxyl-carrier protein -> Malonyl-CoA + Holo-[carboxylase]  (cytosol)
   Genes: NODE_1_1779675_1778326